Pathway: Nitrogen cycle - Myroides sp. JBRI-B21084
KEGG pathway mcla01310
Organism: Myroides sp. JBRI-B21084 (Prokaryotes > Bacteria > Bacteroidota > Myroides)
Derived from the reference map by orthology, which does not show that the pathway is active here.
Class: Pathway map

## Denitrification, nitrate => nitrogen (module M00529, partly present)
1) Nitrate => Nitrite. Reaction R00798. No gene is listed for this step.
2) Nitrite => Nitric oxide. Nitric oxide + H2O + Ferricytochrome c <=> Nitrite + Ferrocytochrome c + H+ (R00783, EC 1.7.2.1). Catalysed by nitrite reductase (NO-forming): nirK (P3875_00115). Alternatively: Nitric oxide + H2O + Oxidized azurin <=> Nitrite + Reduced azurin + H+ (R00785, EC 1.7.2.1). Catalysed by nitrite reductase (NO-forming): nirK.
3) Nitric oxide => Nitrous oxide. 2 Nitric oxide + 2 Ferrocytochrome c + 2 H+ <=> Nitrous oxide + 2 Ferricytochrome c + H2O (R00294, EC 1.7.2.5). Catalysed by nitric oxide reductase subunit C: P3875_03655, P3875_12005; nitric oxide reductase subunit B: P3875_03660, P3875_12010.
4) Nitrous oxide => Nitrogen. Reaction R02804. No gene is listed for this step.
